Lysine biosynthesis in Veillonella parvula (strain ATCC 10790 / DSM 2008 / JCM 12972 / Te3)
Subsystem of Path2Models BMID000000141083, a genome-scale metabolic model of Veillonella parvula (strain ATCC 10790 / DSM 2008 / JCM 12972 / Te3). It holds 15 reactions and 22 genes.
The model assigns no subsystems; reactions are grouped by the KEGG pathway of their KEGG reaction, so a group may be only a fragment of its pathway. Arrows are two-way because the pipeline did not curate directions.

- ATP + L-aspartate(1-) ⇌ 4-phosphonato-L-aspartic acid(2-) + ADP in the intracellular. ATP:L-aspartate 4-phosphotransferase (EC 2.7.2.4), encoded by Vpar_1126 or MetaCyc_GHOS_1155_MONOMER or MetaCyc_GHOS_1301_MONOMER.
- H(+) + 4-phosphonato-L-aspartic acid(2-) + NADPH ⇌ L-aspartate 4-semialdehyde + NADP(+) + phosphate in the intracellular. L-Aspartate-4-semialdehyde:NADP+ oxidoreductase (phosphorylating) (EC 1.2.1.11), encoded by Vpar_0929 or MetaCyc_GHOS_956_MONOMER.
- H(+) + NADH(2-) + L-aspartate 4-semialdehyde ⇌ L-homoserine zwitterion + NAD(+) in the intracellular. L-Homoserine:NAD+ oxidoreductase (EC 1.1.1.3), encoded by Vpar_0899.
- H(+) + L-aspartate 4-semialdehyde + NADPH ⇌ L-homoserine zwitterion + NADP(+) in the intracellular. L-homoserine:NADP+ oxidoreductase (EC 1.1.1.3), encoded by Vpar_0899 or MetaCyc_GHOS_926_MONOMER.
- H(+) + NADPH + (S)-2,3-dihydrodipicolinate ⇌ (S)-2,3,4,5-tetrahydrodipicolinate(2-) + NADP(+) in the intracellular. 2,3,4,5-Tetrahydrodipicolinate:NADP+ oxidoreductase (EC 1.3.1.26), encoded by Vpar_0928.
- H2O + NADP(+) + meso-2,6-diaminopimelic acid dizwitterion ⇌ H(+) + NH4(+) + (S)-2-amino-6-oxopimelate + NADPH in the intracellular. meso-2,6-diaminoheptanedioate:NADP+ oxidoreductase (deaminating) (EC 1.4.1.16), encoded by Vpar_0329 or MetaCyc_GHOS_333_MONOMER.
- H(+) + H2O + (S)-2,3,4,5-tetrahydrodipicolinate(2-) ⇌ (S)-2-amino-6-oxopimelate in the intracellular. R04336 (EC 3.5.99.-), no gene assigned.
- H(+) + H2O + (S)-2,3,4,5-tetrahydrodipicolinate(2-) + L-glutamate ⇌ 2-oxoglutarate + (2S,6S)-2,6-diaminopimelic acid dizwitterion in the intracellular. LL-2,6-diaminoheptanedioate:2-oxoglutarate aminotransferase (EC 2.6.1.83), encoded by Vpar_0331.
- (2S,6S)-2,6-diaminopimelic acid dizwitterion ⇌ meso-2,6-diaminopimelic acid dizwitterion in the intracellular. LL-2,6-Diaminoheptanedioate 2-epimerase (EC 5.1.1.7), encoded by Vpar_1575 or MetaCyc_GHOS_1637_MONOMER.
- H(+) + meso-2,6-diaminopimelic acid dizwitterion ⇌ CO(2) + L-lysinium(1+) in the intracellular. meso-2,6-diaminoheptanedioate carboxy-lyase (L-lysine-forming) (EC 4.1.1.20), encoded by Vpar_1032 or MetaCyc_GHOS_1060_MONOMER.
- H(+) + UDP-N-acetylmuramoyl-L-alanyl-D-gamma-glutamyl-meso-2,6-diaminoheptanedioate(4-) + ADP + phosphate ⇌ ATP + meso-2,6-diaminopimelic acid dizwitterion + UDP-N-acetylmuramoyl-L-alanyl-D-glutamate(4-) in the intracellular. UDP-N-acetylmuramoyl-L-alanyl-D-glutamate:(L)-meso-2,6-diaminoheptanedioate gamma-ligase (ADP-forming) (EC 6.3.2.13), encoded by Vpar_1117 or MetaCyc_GHOS_1146_MONOMER.
- L-2-succinylamino-6-oxoheptanedioate(3-) + L-glutamate ⇌ N-(3-carboxylatopropionyl)-LL-2,6-diaminopimelate(2-) + 2-oxoglutarate in the intracellular. N-Succinyl-L-2,6-diaminoheptanedioate:2-oxoglutarate amino-transferase (EC 2.6.1.17), encoded by Vpar_1305.
- H(+) + NADH(2-) + (S)-2,3-dihydrodipicolinate ⇌ (S)-2,3,4,5-tetrahydrodipicolinate(2-) + NAD(+) in the intracellular. 2,3,4,5-Tetrahydrodipicolinate:NAD+ oxidoreductase (EC 1.3.1.26), encoded by Vpar_0928.
- pyruvate + L-aspartate 4-semialdehyde ⇌ H(+) + H2O + (4S)-4-hydroxy-2,3,4,5-tetrahydro-(2S)-dipicolinate in the intracellular. L-aspartate-4-semialdehyde hydro-lyase [adding pyruvate and cyclizing; (2S,4S)-4-hydroxy-2,3,4,5-tetrahydrodipicolinate-forming] (EC 4.3.3.-, 4.3.3.7), encoded by Vpar_0930 or MetaCyc_GHOS_957_MONOMER.
- H(+) + UDP-N-acetylmuramoyl-L-alanyl-D-glutamyl-6-carboxy-L-lysyl-D-alanyl-D-alanine + ADP + phosphate ⇌ UDP-N-acetylmuramoyl-L-alanyl-D-gamma-glutamyl-meso-2,6-diaminoheptanedioate(4-) + ATP + D-alanyl-D-alanine in the intracellular. UDP-N-acetylmuramoyl-L-alanyl-D-glutamyl-meso-2,6-diaminoheptanedioate:D-alanyl-D-alanine ligase(ADP-forming) (EC 6.3.2.10, 6.3.2.15), encoded by Vpar_1116 or MetaCyc_GHOS_1145_MONOMER.

Genes: Vpar_1126, MetaCyc_GHOS_1155_MONOMER, MetaCyc_GHOS_1301_MONOMER, Vpar_0929, MetaCyc_GHOS_956_MONOMER, Vpar_0899, MetaCyc_GHOS_926_MONOMER, Vpar_0331, Vpar_1116, MetaCyc_GHOS_1145_MONOMER, Vpar_0930, MetaCyc_GHOS_957_MONOMER, Vpar_0928, Vpar_0329, MetaCyc_GHOS_333_MONOMER, Vpar_1305, Vpar_1575, MetaCyc_GHOS_1637_MONOMER, Vpar_1032, MetaCyc_GHOS_1060_MONOMER, Vpar_1117, MetaCyc_GHOS_1146_MONOMER